One subsystem of 76123.5 (emmamglass/Bacterial_Pathogens_GENRE_Database), a genome-scale metabolic model of Hoylesella enoeca: 3 reactions and 3 genes.
The model file names no subsystems; reactions are grouped by the subsystem or pathway that their identifiers have in BiGG, VMH, KEGG or MetaCyc, so a group may be only a fragment of its pathway.
Gene identifiers with a prefix, such as peo:AS203_05170, appear to be sequence matches in KEGG and can belong to other species.

1. L-Aspartate 1-Carboxy-Lyase (Beta-Alanine-Forming), EC 4.1.1.11, 4.1.1.15
   L-Aspartate + H+ → beta-Alanine + CO2  (cytosol)
   Genes: peo:AS203_05170

2. Pantoate:Beta-Alanine Ligase (Amp-Forming), EC 6.3.2.1
   Pantoate + ATP + beta-Alanine → PAN + PPi + AMP + 2 H+  (cytosol)
   Genes: peo:AS203_05165

3. Propanoyl-Coa:(Acceptor) 2,3-Oxidoreductase, EC 1.3.99.3
   Acrylyl-CoA + FADH2 → FAD + Propionyl-CoA  (cytosol)
   Genes: lbi:LEPBI_I1259

Genes: peo:AS203_05170, peo:AS203_05165, lbi:LEPBI_I1259

Subsystem: beta-Alanine metabolism